Reactions with no subsystem in Klebsiella pneumoniae (metagenomic species pangenome msp_0030) (part 2 of 3)
Subsystem of Gut microbiome atlas model msp_0030, a genome-scale metabolic model of Klebsiella pneumoniae (metagenomic species pangenome msp_0030). It holds 553 reactions.

180. diacylglycerol kinase (n-C18:0) (rxn08299), EC 2.7.1.107
   ATP + 1,2-Diacyl-sn-glycerol dioctadecanoyl -> ADP + 1,2-dioctadecanoyl-sn-glycerol 3-phosphate  (cytosol)

181. Lysophospholipase L1 (2-acylglycerophosphotidate, n-C18:0) (periplasm) (rxn08801), EC 3.1.1.5
   H2O + 1-octadecanoyl-sn-glycerol 3-phosphate -> H+ + Glycerol-3-phosphate + ocdca  (cytosol)

182. palmitoyl-glycerol-3-phosphate O-acyltransferase (rxn10202), EC 2.3.1.15
   Glycerol-3-phosphate + Palmitoyl-CoA -> CoA + 1-hexadecanoyl-sn-glycerol 3-phosphate  (cytosol)

183. palmitoyl-1-acylglycerol-3-phosphate O-acyltransferase (rxn10211), EC 2.3.1.51
   Palmitoyl-CoA + 1-hexadecanoyl-sn-glycerol 3-phosphate -> CoA + 1,2-dihexadecanoyl-sn-glycerol 3-phosphate  (cytosol)

184. Phosphatidate phosphatase (n-C16:0) (rxn09065), EC 3.1.3.4
   H2O + 1,2-dihexadecanoyl-sn-glycerol 3-phosphate -> Phosphate + H+ + 1,2-Diacyl-sn-glycerol dihexadecanoyl  (cytosol)

185. diacylglycerol kinase (n-C16:0) (rxn08297), EC 2.7.1.107
   ATP + 1,2-Diacyl-sn-glycerol dihexadecanoyl -> ADP + 1,2-dihexadecanoyl-sn-glycerol 3-phosphate  (cytosol)

186. isoheptadecanoyl-glycerol-3-phosphate O-acyltransferase (rxn10205), EC 2.3.1.15
   Glycerol-3-phosphate + fa11coa -> CoA + 1-isoheptadecanoyl-sn-glycerol 3-phosphate  (cytosol)

187. isoheptadecanoyl-1-acylglycerol-3-phosphate O-acyltransferase (rxn10214), EC 2.3.1.51
   fa11coa + 1-isoheptadecanoyl-sn-glycerol 3-phosphate -> CoA + 1,2-diisoheptadecanoyl-sn-glycerol 3-phosphate  (cytosol)

188. isoheptadecanoyl-phosphatidic acid phosphatase (rxn10238), EC 3.1.3.4
   H2O + 1,2-diisoheptadecanoyl-sn-glycerol 3-phosphate -> Phosphate + H+ + 1,2-Diisoheptadecanoyl-sn-glycerol  (cytosol)

189. isoheptadecanoyl-Diacylglycerol kinase (rxn10253), EC 2.7.1.107
   ATP + 1,2-Diisoheptadecanoyl-sn-glycerol -> ADP + 1,2-diisoheptadecanoyl-sn-glycerol 3-phosphate  (cytosol)

190. anteisoheptadecanoyl-glycerol-3-phosphate O-acyltransferase (rxn10206), EC 2.3.1.15
   Glycerol-3-phosphate + fa12coa -> CoA + 1-anteisoheptadecanoyl-sn-glycerol 3-phosphate  (cytosol)

191. anteisoheptadecanoyl-1-acylglycerol-3-phosphate O-acyltransferase (rxn10215), EC 2.3.1.51
   fa12coa + 1-anteisoheptadecanoyl-sn-glycerol 3-phosphate -> CoA + 1,2-dianteisoheptadecanoyl-sn-glycerol 3-phosphate  (cytosol)

192. anteisoheptadecanoyl-phosphatidic acid phosphatase (rxn10239), EC 3.1.3.4
   H2O + 1,2-dianteisoheptadecanoyl-sn-glycerol 3-phosphate -> Phosphate + H+ + 1,2-Dianteisoheptadecanoyl-sn-glycerol  (cytosol)

193. anteisoheptadecanoyl-Diacylglycerol kinase (rxn10254), EC 2.7.1.107
   ATP + 1,2-Dianteisoheptadecanoyl-sn-glycerol -> ADP + 1,2-dianteisoheptadecanoyl-sn-glycerol 3-phosphate  (cytosol)

194. isotetradecanoyl-glycerol-3-phosphate O-acyltransferase (rxn10207), EC 2.3.1.15
   Glycerol-3-phosphate + fa1coa -> CoA + 1-isotetradecanoyl-sn-glycerol 3-phosphate  (cytosol)

195. isotetradecanoyl-1-acylglycerol-3-phosphate O-acyltransferase (rxn10216), EC 2.3.1.51
   fa1coa + 1-isotetradecanoyl-sn-glycerol 3-phosphate -> CoA + 1,2-diisotetradecanoyl-sn-glycerol 3-phosphate  (cytosol)

196. isotetradecanoyl-phosphatidic acid phosphatase (rxn10240), EC 3.1.3.4
   H2O + 1,2-diisotetradecanoyl-sn-glycerol 3-phosphate -> Phosphate + H+ + 1,2-Diisotetradecanoyl-sn-glycerol  (cytosol)

197. isotetradecanoyl-Diacylglycerol kinase (rxn10255), EC 2.7.1.107
   ATP + 1,2-Diisotetradecanoyl-sn-glycerol -> ADP + 1,2-diisotetradecanoyl-sn-glycerol 3-phosphate  (cytosol)

198. isopentadecanoyl-glycerol-3-phosphate O-acyltransferase (rxn10208), EC 2.3.1.15
   Glycerol-3-phosphate + fa3coa -> CoA + 1-isopentadecanoyl-sn-glycerol 3-phosphate  (cytosol)

199. isopentadecanoyl-1-acylglycerol-3-phosphate O-acyltransferase (rxn10217), EC 2.3.1.51
   fa3coa + 1-isopentadecanoyl-sn-glycerol 3-phosphate -> CoA + 1,2-diisopentadecanoyl-sn-glycerol 3-phosphate  (cytosol)

200. isopentadecanoyl-phosphatidic acid phosphatase (rxn10241), EC 3.1.3.4
   H2O + 1,2-diisopentadecanoyl-sn-glycerol 3-phosphate -> Phosphate + H+ + 1,2-Diisopentadecanoyl-sn-glycerol  (cytosol)

201. isopentadecanoyl-Diacylglycerol kinase (rxn10256), EC 2.7.1.107
   ATP + 1,2-Diisopentadecanoyl-sn-glycerol -> ADP + 1,2-diisopentadecanoyl-sn-glycerol 3-phosphate  (cytosol)

202. anteisopentadecanoyl-glycerol-3-phosphate O-acyltransferase (rxn10209), EC 2.3.1.15
   Glycerol-3-phosphate + fa4coa -> CoA + 1-anteisopentadecanoyl-sn-glycerol 3-phosphate  (cytosol)

203. anteisopentadecanoyl-1-acylglycerol-3-phosphate O-acyltransferase (rxn10218), EC 2.3.1.51
   fa4coa + 1-anteisopentadecanoyl-sn-glycerol 3-phosphate -> CoA + 1,2-dianteisopentadecanoyl-sn-glycerol 3-phosphate  (cytosol)

204. anteisopentadecanoyl-phosphatidic acid phosphatase (rxn10242), EC 3.1.3.4
   H2O + 1,2-dianteisopentadecanoyl-sn-glycerol 3-phosphate -> Phosphate + H+ + 1,2-Dianteisopentadecanoyl-sn-glycerol  (cytosol)

205. anteisopentadecanoyl-Diacylglycerol kinase (rxn10257), EC 2.7.1.107
   ATP + 1,2-Dianteisopentadecanoyl-sn-glycerol -> ADP + 1,2-dianteisopentadecanoyl-sn-glycerol 3-phosphate  (cytosol)

206. isohexadecanoyl-glycerol-3-phosphate O-acyltransferase (rxn10210), EC 2.3.1.15
   Glycerol-3-phosphate + fa6coa -> CoA + 1-isohexadecanoyl-sn-glycerol 3-phosphate  (cytosol)

207. isohexadecanoyl-1-acylglycerol-3-phosphate O-acyltransferase (rxn10219), EC 2.3.1.51
   fa6coa + 1-isohexadecanoyl-sn-glycerol 3-phosphate -> CoA + 1,2-diisohexadecanoyl-sn-glycerol 3-phosphate  (cytosol)

208. isohexadecanoyl-phosphatidic acid phosphatase (rxn10243), EC 3.1.3.4
   H2O + 1,2-diisohexadecanoyl-sn-glycerol 3-phosphate -> Phosphate + H+ + 1,2-Diisohexadecanoyl-sn-glycerol  (cytosol)

209. isohexadecanoyl-Diacylglycerol kinase (rxn10258), EC 2.7.1.107
   ATP + 1,2-Diisohexadecanoyl-sn-glycerol -> ADP + 1,2-diisohexadecanoyl-sn-glycerol 3-phosphate  (cytosol)

210. 2-acyl-glycerophospho-ethanolamine acyltransferase (n-C18:0) (rxn07951), EC 2.3.1.40
   ATP + H+ + ocdca + 2-Acyl-sn-glycero-3-phosphoethanolamine (n-C18:0) -> PPi + AMP + phosphatidylethanolamine dioctadecanoyl  (cytosol)

211. 2-acyl-glycerophospho-glycerol acyltransferase (n-C18:0) (rxn07965), EC 2.3.1.40
   ATP + H+ + ocdca + 2-Acyl-sn-glycero-3-phosphoglycerol octadecanoyl -> PPi + AMP + Phosphatidylglycerol dioctadecanoyl  (cytosol)

212. fatty-acid-CoA ligase (octadecanoate transport via vectoral Co-A coupling) (rxn08454), EC 6.2.1.3
   ATP + CoA + H+ + ocdca -> PPi + AMP + strcoa  (cytosol)

213. stearoyl-1-acylglycerol-3-phosphate O-acyltransferase (rxn10213), EC 2.3.1.51
   strcoa + 1-octadecanoyl-sn-glycerol 3-phosphate -> CoA + 1,2-dioctadecanoyl-sn-glycerol 3-phosphate  (cytosol)

214. 2-acyl-glycerophospho-ethanolamine acyltransferase (n-C16:1) (rxn07950), EC 2.3.1.40
   ATP + H+ + hexadecenoate + 2-Acyl-sn-glycero-3-phosphoethanolamine hexadec-9-enoyl -> PPi + AMP + phosphatidylethanolamine dihexadec-9enoyl  (cytosol)

215. 2-acyl-glycerophospho-glycerol acyltransferase (n-C16:1) (rxn07964), EC 2.3.1.40
   ATP + H+ + hexadecenoate + 2-Acyl-sn-glycero-3-phosphoglycerol hexadec-9-enoyl -> PPi + AMP + Phosphatidylglycerol dihexadec-9-enoyl  (cytosol)

216. fatty-acid-CoA ligase (hexadecenoate transport via vectoral Co-A coupling) (rxn08453), EC 6.2.1.3
   ATP + CoA + H+ + hexadecenoate -> PPi + AMP + Hexadecenoyl-CoA  (cytosol)

217. hexadecenoyl-coa cis-trans isomerization (rxn08706), EC 5.3.3.8
   Hexadecenoyl-CoA <-> (2E)-Hexadecenoyl-CoA  (cytosol)

218. 2-acyl-glycerophospho-ethanolamine acyltransferase (n-C16:0) (rxn07949), EC 2.3.1.40
   ATP + H+ + Palmitate + 2-Acyl-sn-glycero-3-phosphoethanolamine (n-C16:0) -> PPi + AMP + phosphatidylethanolamine dihexadecanoyl  (cytosol)

219. 2-acyl-glycerophospho-glycerol acyltransferase (n-C16:0) (rxn07963), EC 2.3.1.40
   ATP + H+ + Palmitate + 2-Acyl-sn-glycero-3-phosphoglycerol hexadecanoyl -> PPi + AMP + Phosphatidylglycerol dihexadecanoyl  (cytosol)

220. 2-acyl-glycerophospho-ethanolamine acyltransferase (n-C18:1) (rxn07952), EC 2.3.1.40
   ATP + H+ + octadecenoate + 2-Acyl-sn-glycero-3-phosphoethanolamine octadec-11-enoyl -> PPi + AMP + phosphatidylethanolamine dioctadec-11-enoyl  (cytosol)

221. 2-acyl-glycerophospho-glycerol acyltransferase (n-C18:1) (rxn07966), EC 2.3.1.40
   ATP + H+ + octadecenoate + 2-Acyl-sn-glycero-3-phosphoglycerol octadec-11-enoyl -> PPi + AMP + Phosphatidylglycerol dioctadec-11-enoyl  (cytosol)

222. fatty-acid-CoA ligase (octadecenoate transport via vectoral Co-A coupling) (rxn08455), EC 6.2.1.3
   ATP + CoA + H+ + octadecenoate -> PPi + AMP + Octadecenoyl-CoA  (cytosol)

223. Octadecenoyl-coa cis-trans isomerization (rxn09038), EC 5.3.3.8
   Octadecenoyl-CoA <-> (2E)-Octadecenoyl-CoA  (cytosol)

224. 3-hydroxyacyl-CoA dehydratase (3-hydroxyoctadecanoyl-CoA) (rxn08413), EC 4.2.1.17
   H2O + (2E)-Octadecenoyl-CoA -> (S)-3-Hydroxyoctadecanoyl-CoA  (cytosol)

225. 3-hydroxyacyl-CoA dehydrogenase (3-oxooctadecanoyl-CoA) (rxn08700), EC 1.1.1.35
   NAD + (S)-3-Hydroxyoctadecanoyl-CoA <-> NADH + H+ + 3-Oxostearoyl-CoA  (cytosol)

226. Lysophospholipase L1 (2-acylglycerophosphotidate, n-C14:1) (periplasm) (rxn08798), EC 3.1.1.5
   H2O + 1-tetradec-7-enoyl-sn-glycerol 3-phosphate -> H+ + Glycerol-3-phosphate + tetradecenoate  (cytosol)

227. 2-acyl-glycerophospho-ethanolamine acyltransferase (n-C14:1) (rxn07948), EC 2.3.1.40
   ATP + H+ + tetradecenoate + 2-Acyl-sn-glycero-3-phosphoethanolamine tetradec-7-enoyl -> PPi + AMP + phosphatidylethanolamine ditetradec-7-enoyl  (cytosol)

228. 2-acyl-glycerophospho-glycerol acyltransferase (n-C14:1) (rxn07962), EC 2.3.1.40
   ATP + H+ + tetradecenoate + 2-Acyl-sn-glycero-3-phosphoglycerol tetradec-7-enoyl -> PPi + AMP + Phosphatidylglycerol ditetradec-7-enoyl  (cytosol)

229. fatty-acid-CoA ligase (tetradecenoate transport via vectoral Co-A coupling) (rxn08451), EC 6.2.1.3
   ATP + CoA + H+ + tetradecenoate -> PPi + AMP + Tetradecenoyl-CoA  (cytosol)

230. tetradecenoyl-coa cis-trans isomerization (rxn09288), EC 5.3.3.8
   Tetradecenoyl-CoA <-> (2E)-Tetradecenoyl-CoA  (cytosol)

231. Phosphatidate phosphatase (n-C12:0) (rxn09062), EC 3.1.3.4
   H2O + 1,2-didodecanoyl-sn-glycerol 3-phosphate -> Phosphate + H+ + 1,2-Diacyl-sn-glycerol didodecanoyl  (cytosol)

232. diacylglycerol kinase (n-C12:0) (rxn08294), EC 2.7.1.107
   ATP + 1,2-Diacyl-sn-glycerol didodecanoyl -> ADP + 1,2-didodecanoyl-sn-glycerol 3-phosphate  (cytosol)

233. Phosphatidate phosphatase (n-C18:1) (rxn09068), EC 3.1.3.4
   H2O + 1,2-dioctadec-11-enoyl-sn-glycerol 3-phosphate -> Phosphate + H+ + 1,2-Diacyl-sn-glycerol dioctadec-11-enoyl  (cytosol)

234. diacylglycerol kinase (n-C18:1) (rxn08300), EC 2.7.1.107
   ATP + 1,2-Diacyl-sn-glycerol dioctadec-11-enoyl -> ADP + 1,2-dioctadec-11-enoyl-sn-glycerol 3-phosphate  (cytosol)

235. fatty-acyl-ACP hydrolase (rxn09455), EC 3.1.2.14
   H2O + Octadecenoyl-ACP -> H+ + ACP + octadecenoate  (cytosol)

236. Phosphatidate phosphatase (n-C16:1) (rxn09066), EC 3.1.3.4
   H2O + 1,2-dihexadec-9-enoyl-sn-glycerol 3-phosphate -> Phosphate + H+ + 1,2-Diacyl-sn-glycerol dihexadec-9-enoyl  (cytosol)

237. diacylglycerol kinase (n-C16:1) (rxn08298), EC 2.7.1.107
   ATP + 1,2-Diacyl-sn-glycerol dihexadec-9-enoyl -> ADP + 1,2-dihexadec-9-enoyl-sn-glycerol 3-phosphate  (cytosol)

238. fatty-acyl-ACP hydrolase (rxn08437), EC 3.1.2.14
   H2O + Hexadecenoyl-ACP -> H+ + ACP + hexadecenoate  (cytosol)

239. Phosphatidate phosphatase (n-C14:1) (rxn09064), EC 3.1.3.4
   H2O + 1,2-ditetradec-7-enoyl-sn-glycerol 3-phosphate -> Phosphate + H+ + 1,2-Diacyl-sn-glycerol ditetradec-7-enoyl  (cytosol)

240. diacylglycerol kinase (n-C14:1) (rxn08296), EC 2.7.1.107
   ATP + 1,2-Diacyl-sn-glycerol ditetradec-7-enoyl -> ADP + 1,2-ditetradec-7-enoyl-sn-glycerol 3-phosphate  (cytosol)

241. fatty-acyl-ACP hydrolase (rxn08435), EC 3.1.2.14
   H2O + Tetradecenoyl-ACP -> H+ + ACP + tetradecenoate  (cytosol)

242. Lysophospholipase L1 (2-acylglycerophosphotidate, n-C14:0) (periplasm) (rxn08797), EC 3.1.1.5
   H2O + 1-tetradecanoyl-sn-glycerol 3-phosphate -> H+ + Glycerol-3-phosphate + Myristic acid  (cytosol)

243. 2-acyl-glycerophospho-ethanolamine acyltransferase (n-C14:0) (rxn07947), EC 2.3.1.40
   ATP + H+ + Myristic acid + 2-Acyl-sn-glycero-3-phosphoethanolamine tetradecanoyl -> PPi + AMP + phosphatidylethanolamine ditetradecanoyl  (cytosol)

244. 2-acyl-glycerophospho-glycerol acyltransferase (n-C14:0) (rxn07961), EC 2.3.1.40
   ATP + H+ + Myristic acid + 2-Acyl-sn-glycero-3-phosphoglycerol tetradecanoyl -> PPi + AMP + Phosphatidylglycerol ditetradecanoyl  (cytosol)

245. myristoyl-1-acylglycerol-3-phosphate O-acyltransferase (rxn10212), EC 2.3.1.51
   Myristoyl-CoA + 1-tetradecanoyl-sn-glycerol 3-phosphate -> CoA + 1,2-ditetradecanoyl-sn-glycerol 3-phosphate  (cytosol)

246. Phosphatidate phosphatase (n-C14:0) (rxn09063), EC 3.1.3.4
   H2O + 1,2-ditetradecanoyl-sn-glycerol 3-phosphate -> Phosphate + H+ + 1,2-Diacyl-sn-glycerol ditetradecanoyl  (cytosol)

247. diacylglycerol kinase (n-C14:0) (rxn08295), EC 2.7.1.107
   ATP + 1,2-Diacyl-sn-glycerol ditetradecanoyl -> ADP + 1,2-ditetradecanoyl-sn-glycerol 3-phosphate  (cytosol)

248. Lysophospholipase L1 (2-acylglycerophosphotidate, n-C12:0) (periplasm) (rxn08796), EC 3.1.1.5
   H2O + 1-dodecanoyl-sn-glycerol 3-phosphate -> H+ + Glycerol-3-phosphate + ddca  (cytosol)

249. 2-acyl-glycerophospho-ethanolamine acyltransferase (n-C12:0) (rxn07946), EC 2.3.1.40
   ATP + H+ + ddca + 2-Acyl-sn-glycero-3-phosphoethanolamine dodecanoyl -> PPi + AMP + phosphatidylethanolamine didodecanoyl  (cytosol)

250. 2-acyl-glycerophospho-glycerol acyltransferase (n-C12:0) (rxn07960), EC 2.3.1.40
   ATP + H+ + ddca + 2-Acyl-sn-glycero-3-phosphoglycerol dodecanoyl -> PPi + AMP + Phosphatidylglycerol didodecanoyl  (cytosol)

251. fatty-acid-CoA ligase (dodecanoate transport via vectoral Co-A coupling) (rxn08449), EC 6.2.1.3
   ATP + CoA + H+ + ddca -> PPi + AMP + Lauroyl-CoA  (cytosol)

252. Glycerone phosphate phosphohydrolase (alkaline optimum) (rxn00743), EC 3.1.3.1
   H2O + Glycerone-phosphate -> Phosphate + H+ + Glycerone  (cytosol)

253. Dethiobiotin:sulfur sulfurtransferase (rxn00796), EC 2.8.1.6
   2 S + Dethiobiotin -> BIOT + H2S  (cytosol)

254. Biotin:apo-[acetyl-CoA:carbondioxide ligase (ADP-forming)] ligase (rxn06726), EC 6.3.4.15
   ATP + H+ + BIOT + Apo-[acetyl-CoA carboxylase] -> PPi + AMP + Holo-[acetyl-CoA carboxylase]  (cytosol)

255. 2-Methylpropanoyl-CoA CoA-carbonylmutase (rxn00877), EC 5.4.99.13
   Isobutyryl-CoA <-> Butyryl-CoA  (cytosol)

256. sn-Glycero-3-phospho-1-inositol glycerophosphohydrolase (rxn00889), EC 3.1.4.44, 3.1.4.46
   H2O + sn-glycero-3-Phospho-1-inositol -> Glycerol-3-phosphate + L-Inositol  (cytosol)

257. 5-Methyltetrahyfrofolate:(acceptor) oxidoreductase (rxn00909), EC 1.5.1.20, 1.7.99.5
   5-10-Methylenetetrahydrofolate + FADH2 <-> FAD + 5-Methyltetrahydrofolate  (cytosol)

258. Phenol sulfate sulfohydrolase (rxn00925), EC 3.1.6.1
   H2O + Arylsulfate -> Sulfate + H+ + Phenol  (cytosol)

259. Sulfate adenyltransferase (rxn09240), EC 2.7.7.4
   H2O + ATP + GTP + Sulfate -> Phosphate + PPi + GDP + APS  (cytosol)

260. S-(5-deoxy-D-ribos-5-yl)-L-homocysteine homocysteine-lyase (rxn00955), EC 4.4.1.21
   H2O + S-Ribosylhomocysteine -> D-Ribose + Homocysteine  (cytosol)

261. citrate hydro-lyase (rxn00973), EC 4.2.1.3
   Citrate <-> Isocitrate  (cytosol)

262. Lactose 6-phosphate galactohydrolase (rxn01228), EC 3.2.1.23
   H2O + Lactose-6-phosphate -> Phosphate + H+ + LACT  (cytosol)

263. Lactose galactohydrolase (rxn00816), EC 3.2.1.108, 3.2.1.23
   H2O + LACT -> D-Glucose + Galactose  (cytosol)

264. Amylomaltase (maltohexaose) (rxn08129), EC 2.4.1.25
   Maltose + Maltohexaose <-> D-Glucose + Maltoheptaose  (cytosol)

265. Glucokinase (rxn09502), EC 2.7.1.2
   ATP + D-Glucose -> ADP + beta-D-Glucose 6-phosphate  (cytosol)

266. beta-glucosidase (methyl-alpha-D-glucoside) (rxn09978), EC 3.2.1.21
   H2O + alpha-Methyl-D-glucoside <-> D-Glucose + Methanol  (cytosol)

267. beta-glucosidase (rxn09979), EC 3.2.1.21
   H2O + beta-Methylglucoside <-> D-Glucose + Methanol  (cytosol)

268. Protein-L-glutamate-O4-methyl-ester acylhydrolase (rxn06196), EC 3.1.1.61
   H2O + Protein glutamate methyl ester <-> H+ + Methanol + Protein glutamate  (cytosol)

269. S-Adenosyl-L-methionine:protein-L-glutamate O-methyltransferase (rxn06195), EC 2.1.1.80
   S-Adenosyl-L-methionine + Protein glutamate -> S-Adenosyl-homocysteine + Protein glutamate methyl ester  (cytosol)

270. aldose-1-epimerase (rxn08582), EC 5.1.3.3
   beta D-Galactose <-> Galactose  (cytosol)

271. Isomaltose 6-alpha-D-glucanohydrolase (rxn01259), EC 3.2.1.10
   H2O + Brachiose -> 2 D-Glucose  (cytosol)

272. N-Acyl-O-acetylneuraminate O-acetylesterase (rxn01321), EC 3.1.1.53
   H2O + N-Acetyl-O-acetylneuraminate -> Acetate + H+ + Neu5Ac  (cytosol)

273. N-Sulfo-D-glucosamine sulfohydrolase (rxn01441), EC 3.10.1.1
   H2O + N-Sulfo-D-glucosamine -> Sulfate + GLUM  (cytosol)

274. 3-Hydroxy-2-methylpropanoate:NAD+ oxidoreductase (rxn01480), EC 1.1.1.31, 1.1.1.35
   NADH + H+ + 3-Oxo-2-methylpropanoate -> NAD + 3-Hydroxyisobutyrate  (cytosol)

275. Pyrimidine-5'-nucleotide phosphoribo(deoxyribo)hydrolase (rxn01562), EC 3.2.2.10
   H2O + Pyrimidine 5'-nucleotide -> 3 H+ + ribose-5-phosphate + Pyrimidine  (cytosol)

276. Pyrimidine-nucleoside:orthophosphate alpha-D-ribosyltransferase (rxn01650), EC 2.4.2.2
   Phosphate + N-D-Ribosylpyrimidine <-> Pyrimidine + Ribose 1-phosphate  (cytosol)

277. Purine nucleoside:orthophosphate ribosyltransferase (rxn01684), EC 2.4.2.1
   Phosphate + H+ + Nebularine <-> Purine + Ribose 1-phosphate  (cytosol)

278. ATP:streptomycin 3''-adenylyltransferase (rxn01594), EC 2.7.7.47
   ATP + Streptomycin -> PPi + 3''-Adenylylstreptomycin  (cytosol)

279. Shikimate:NADP+ 5-oxidoreductase (rxn01741), EC 1.1.1.25
   NADPH + H+ + 5-Dehydroshikimate -> NADP + Shikimate  (cytosol)

280. Allantoin amidohydrolase (rxn01748), EC 3.5.2.5
   H2O + Allantoin -> H+ + Allantoate  (cytosol)

281. 2-Acyl-sn-glycero-3-phosphocholine acylhydrolase (rxn01982), EC 3.1.1.5
   H2O + 3-Lysolecithin -> Carboxylic acid + H+ + Glycerophosphocholine  (cytosol)

282. (R)-10-Hydroxystearate 10-hydro-lyase (rxn02023), EC 4.2.1.53
   H2O + Oleate -> (R)-10-Hydroxystearate  (cytosol)

283. D-O-Phosphoserine phosphohydrolase (rxn02046), EC 3.1.3.3
   H2O + D-O-Phosphoserine -> Phosphate + H+ + D-Serine  (cytosol)

284. 2-Propyn-1-al:NAD+ oxidoreductase (rxn02106), EC 1.2.1.3
   H2O + NAD + 2-Propyn-1-al -> NADH + 2 H+ + Propynoate  (cytosol)

285. dTDPglucose 4-epimerase (rxn02138), EC 5.1.3.2
   dTDPglucose <-> dTDP-galactose  (cytosol)

286. 2-Acetolactate methylmutase (rxn02187), EC 5.4.99.3, 1.1.1.86
   2-Oxo-3-hydroxyisovalerate -> ALCTT  (cytosol)

287. 3'-Ribonucleotide phosphohydrolase (rxn02195), EC 3.1.3.6
   H2O + 3'-Ribonucleotide -> Phosphate + H+ + Ribonucleoside  (cytosol)

288. Nucleoside-2',3'-cyclic-phosphate 3'-nucleotidohydrolase (rxn02454), EC 3.1.4.16
   H2O + 2',3'-Cyclic nucleotide -> Nucleoside 3'-phosphate  (cytosol)

289. Galactosylglycerol galactohydrolase (rxn02581), EC 3.2.1.23
   H2O + Galactosylglycerol -> Glycerol + Galactose  (cytosol)

290. (S,S)-Butane-2,3-diol:NAD+ oxidoreductase (rxn02632), EC 1.1.1.76
   NAD + (S,S)-2,3-Butanediol <-> NADH + H+ + (S)-Acetoin  (cytosol)

291. Digalactosylceramide galactohydrolase (rxn02822), EC 3.2.1.22
   H2O + Digalactosylceramide -> Galactose + Cerebroside  (cytosol)

292. N-Acetylmuramoyl-Ala amidohydrolase (rxn02875), EC 3.5.1.28
   H2O + N-Acetylmuramoyl-Ala <-> L-Alanine + N-Acetyl-D-muramoate  (cytosol)

293. N-Acetylmuramoyl-Ala amidohydrolase (rxn14346), EC 3.5.1.28
   H2O + N-Acetylmuramoyl-Ala <-> L-Alanine + N-Acetylmuramate  (cytosol)

294. Trihexosylceramide N-acetylhexosaminohydrolase (rxn02922), EC 3.2.1.52
   H2O + Globoside -> N-Acetyl-D-chondrosamine + Trihexosylceramide  (cytosol)

295. 3-Phospho-D-erythronate hydro-lyase (rxn02936), EC 4.2.1.11
   3-Phospho-D-erythronate <-> H2O + Phosphoenol-4-deoxy-3-tetrulosonate  (cytosol)

296. (S)-4-Amino-5-oxopentanoate:NADP+ 5-oxidoreductase (rxn02990), EC 1.2.1.41
   NADP + Phosphate + L-Glutamate1-semialdehyde <-> NADPH + L-Glutamyl 1-phosphate  (cytosol)

297. Glycoprotein-N-acetyl-D-glucosaminyl-phospho-D-mannose (rxn03036), EC 3.1.4.45
   H2O + Glycoprotein N-acetyl-D-glucosaminyl-phospho-D-mannose -> N-Acetyl-D-glucosamine + Glycoprotein phospho-D-mannose  (cytosol)

298. 1-(1-Alkenyl)-sn-glycero-3-phosphocholine acylhydrolase (rxn03102), EC 3.1.1.5
   H2O + 1-Alkenylglycerophosphocholine -> H+ + Glycerophosphocholine + Alkenate  (cytosol)

299. UDPgalactose:beta-D-galactosyl-1,4-N-acetyl-D-glucosamine (rxn03123), EC 2.4.1.87
   UDP-galactose + N-Acetyllactosamine <-> UDP + alpha-D-Galactosyl-1,3-beta-D-galactosyl-1,4-N-acetyl-D-glucosamine  (cytosol)

300. rxn03129, EC 1.3.99.-
   FADH2 + 3alpha,7alpha-Dihydroxy-5beta-cholest-24-enoyl-CoA -> FAD + 3alpha,7alpha-Dihydroxy-5beta-cholestanoyl-CoA  (cytosol)

301. rxn03148, EC 1.3.99.-
   FADH2 + 3alpha,7alpha,12alpha-Trihydroxy-5beta-cholest-24-enoyl-CoA -> FAD + 3alpha,7alpha,12alpha-Trihydroxy-5beta-cholestanoyl-CoA  (cytosol)

302. UDPgalactose:beta-D-galactosyl-beta-1,4-N-acetyl-D-glucosaminyl- (rxn03158), EC 2.4.1.87
   UDP-galactose + beta-D-Galactosyl-beta-1,4-N-acetyl-D-glucosaminylglycopeptide <-> UDP + alpha-D-Galactosyl-1,3-D-galactosylbeta-1,4-N-acetyglucosaminyl- glycopeptide  (cytosol)

303. S-Adenosyl-L-methionine:(RS)-1-benzyl-1,2,3,4-tetrahydroisoquinolie (rxn03226), EC 2.1.1.115
   S-Adenosyl-L-methionine + (R,S)-Tetrahydrobenzylisoquinoline -> S-Adenosyl-homocysteine + H+ + N-Methyl-(R,S)-tetrahydrobenzylisoquinoline  (cytosol)

304. 11beta-Hydroxyandrost-4-ene-3,17-dione:NADP+ 11-oxidoreductase (rxn03255), EC 1.1.1.146
   NADH + H+ + Adrenosterone -> NAD + 4-Androsten-11beta-ol-3,17-dione  (cytosol)

305. ATP:L-methione S-adenosyltransferase (rxn03264), EC 2.5.1.6
   H2O + ATP + Selenomethionine <-> Phosphate + PPi + Se-Adenosylselenomethionine  (cytosol)

306. dTDP-6-deoxy-L-mannose:NADP+ 4-oxidoreductase (rxn03269), EC 1.1.1.133
   NADPH + H+ + GDP-4-oxo-L-rhamnose -> NADP + GDP-L-rhamnose  (cytosol)

307. rxn03282, EC 1.1.1.1
   NAD + 5beta-Cholestane-3alpha,7alpha,26-triol <-> NADH + H+ + 3alpha,7alpha-Dihydroxy-5beta-cholestan-26-al  (cytosol)

308. 3alpha,7alpha-Dihydroxy-5beta-cholestan-26-al:NAD+ oxidoreductase (rxn03106), EC 1.2.1.3
   H2O + NAD + 3alpha,7alpha-Dihydroxy-5beta-cholestan-26-al -> NADH + 2 H+ + 3alpha,7alpha-Dihydroxy-5beta-cholestanate  (cytosol)

309. Tetrahydrocorticosterone:NADP+ 11-oxidoreductase (rxn03309), EC 1.1.1.146
   NADH + H+ + 5beta-Pregnane-3alpha,21-diol-11,20-dione -> NAD + Tetrahydrocorticosterone  (cytosol)

310. Selenocystathionine Lysteine-lyase (deaminating) (rxn03374), EC 4.4.1.1
   H2O + Selenocystathionine <-> NH3 + 2-Oxobutyrate + Selenocysteine  (cytosol)

311. Se-Adenosylselenohomocysteine hydrolase (rxn03378), EC 3.3.1.1
   H2O + Se-Adenosylselenohomocysteine <-> Adenosine + Selenohomocysteine  (cytosol)

312. Bilirubin beta-diglucuronide glucuronosohydrolase (rxn03387), EC 3.2.1.31
   2 H2O + 4 H+ + Bilirubin-bisglucuronoside -> 2 Glucuronate + D-Urobilinogen  (cytosol)

313. Bilirubin beta-diglucuronide glucuronosohydrolase (rxn11641), EC 1.-.-.-, 3.2.1.31
   2 H2O + 6 H+ + Bilirubin-bisglucuronoside + Donor <-> 2 Glucuronate + D-Urobilinogen + Oxidized donor  (cytosol)

314. Undecaprenyl-diphospho-N-acetylmuramoyl-(N-acetylglucosamine)- (rxn03409), EC 6.3.1.2
   ATP + NH3 + Undecaprenyl-diphospho-N-acetylmuramoyl--N-acetylglucosamine-L-ala-D-glu-meso-2-6-diaminopimeloyl-D-ala-D-ala -> ADP + Phosphate + H+ + Undecaprenyl-diphospho-N-acetylmuramoyl-(N-acetylglucosamine)-L-alanyl-D-glutaminyl-meso-2,6-diaminopimeloyl-D-alanyl-D-alanine  (cytosol)

315. Gal-beta1->3GalNAc-beta1->4Gal-beta1->4Glc-beta1->1'Cer (rxn03462), EC 3.2.1.23
   H2O + GA1 -> Galactose + GA2  (cytosol)

316. beta-D-Galactosyl-1,4-beta-D-glucosylceramide (rxn02495), EC 3.2.1.52
   H2O + GA2 -> N-Acetyl-D-chondrosamine + LacCer  (cytosol)

317. Acylneuraminyl hydrolase (rxn03465), EC 3.2.1.18
   H2O + GQ1 -> Neu5Ac + GT1b  (cytosol)

318. rxn03467, EC 3.2.1.18
   H2O + GT1b -> Neu5Ac + GD1b  (cytosol)

319. rxn03548, EC 1.1.1.1
   trans-3-Chloro-2-propene-1-ol -> 2 H+ + 3-Chloroallyl aldehyde  (cytosol)

320. ADPglucose:sn-glycerol-3-phosphate 2-beta-D-glucosyltransferase (rxn03553), EC 1.2.1.3
   H2O + 3-Chloroallyl aldehyde -> 3 H+ + cis-3-Chloroacrylic acid  (cytosol)

321. rxn03549, EC 1.1.1.1
   cis-3-Chloro-2-propene-1-ol -> 2 H+ + 3-Chloroallyl aldehyde  (cytosol)

322. trans-hexaprenyltranstransferase (rxn03891), EC 2.5.1.30
   Isopentenyldiphosphate + all-trans-Hexaprenyl diphosphate -> PPi + all-trans-Heptaprenyl diphosphate  (cytosol)

323. rxn12008, EC 2.5.1.-
   Isopentenyldiphosphate + all-trans-Heptaprenyl diphosphate -> PPi + Farnesylfarnesylgeraniol  (cytosol)

324. (E)-octaprenyl-diphosphate:isopentenyl-diphosphate (rxn05028), EC 2.5.1.11
   Isopentenyldiphosphate + Farnesylfarnesylgeraniol -> PPi + Solanesyl diphosphate  (cytosol)

325. (E)-nonaprenyl-diphosphate:isopentenyl-diphosphatenonaprenyltranstransferase (rxn14012), EC 2.5.1.-
   Isopentenyldiphosphate + Solanesyl diphosphate -> PPi + all trans Decaprenyl diphosphate  (cytosol)

326. di-trans,poly-cis-decaprenyl-diphosphate:isopentenyl-diphosphate (rxn05030), EC 2.5.1.31
   Isopentenyldiphosphate + all trans Decaprenyl diphosphate -> PPi + Bactoprenyl diphosphate  (cytosol)

327. murein polymerizing transglycosylase 2 (three linked units) (rxn08958)
   Undecaprenyl-diphospho-N-acetylmuramoyl--N-acetylglucosamine-L-ala-D-glu-meso-2-6-diaminopimeloyl-D-ala-D-ala + two linked disacharide pentapeptide murein units (uncrosslinked, middle of chain) <-> Bactoprenyl diphosphate + three linked disacharide pentapeptide murein units (uncrosslinked, middle of chain)  (cytosol)

328. murein crosslinking transpeptidase 1A:(A2pm->D-ala) (periplasm) (rxn08889)
   three linked disacharide pentapeptide murein units (uncrosslinked, middle of chain) <-> 2 D-Alanine + three disacharide linked murein units (pentapeptide crosslinked tetrapeptide (A2pm->D-ala) tetrapeptide corsslinked tetrapeptide (A2pm->D-ala)) (middle of chain)  (cytosol)

329. murein D,D-carboxypeptidase (murein5px4p) (periplasm) (rxn08890), EC 3.4.16.4
   H2O + two disacharide linked murein units, pentapeptide crosslinked tetrapeptide (A2pm->D-ala) (middle of chain) <-> D-Alanine + two disacharide linked murein units, tetrapeptide corsslinked tetrapeptide (A2pm->D-ala) (middle of chain)  (cytosol)

330. murein D,D-carboxypeptidase (murein5px4px4p) (periplasm) (rxn08891), EC 3.4.16.4
   H2O + three disacharide linked murein units (pentapeptide crosslinked tetrapeptide (A2pm->D-ala) tetrapeptide corsslinked tetrapeptide (A2pm->D-ala)) (middle of chain) <-> D-Alanine + three disacharide linked murein units (tetrapeptide crosslinked tetrapeptide (A2pm->D-ala) & tetrapeptide corsslinked tetrapeptide (A2pm->D-ala)) (middle of chain)  (cytosol)

331. murein D,D-carboxypeptidase (murein5p5p) (periplasm) (rxn08892), EC 3.4.16.4
   H2O + two linked disacharide pentapeptide murein units (uncrosslinked, middle of chain) <-> D-Alanine + two linked disacharide pentapeptide and tetrapeptide murein units (uncrosslinked, middle of chain)  (cytosol)

332. murein D,D-carboxypeptidase (murein5p4p) (periplasm) (rxn08893), EC 3.4.16.4
   H2O + two linked disacharide pentapeptide and tetrapeptide murein units (uncrosslinked, middle of chain) <-> D-Alanine + two linked disacharide tetrapeptide murein units (uncrosslinked, middle of chain)  (cytosol)

333. murein D,D-carboxypeptidase (murein5p3p) (periplasm) (rxn08894), EC 3.4.16.4
   H2O + two linked disacharide pentapeptide and tripeptide murein units (uncrosslinked, middle of chain) <-> D-Alanine + two linked disacharide tetrapeptide and tripeptide murein units (uncrosslinked, middle of chain)  (cytosol)

334. murein L,D-carboxypeptidase (murein4p4p) (periplasm) (rxn08927), EC 3.4.17.13
   H2O + two linked disacharide tetrapeptide murein units (uncrosslinked, middle of chain) <-> D-Alanine + two linked disacharide tetrapeptide and tripeptide murein units (uncrosslinked, middle of chain)  (cytosol)

335. murein L,D-carboxypeptidase (murein4p3p) (periplasm) (rxn08929), EC 3.4.17.13
   H2O + two linked disacharide tetrapeptide and tripeptide murein units (uncrosslinked, middle of chain) <-> D-Alanine + two linked disacharide tripeptide murein units (uncrosslinked, middle of chain)  (cytosol)

336. D-alanine-poly(phosphoribitol) ligase (rxn10191), EC 6.1.1.13
   45 ATP + 45 D-Alanine + Prenol-45n teichoic acid -> 45 PPi + 45 AMP + Prenol-45n teichoic acid-alanine substituted  (cytosol)

337. Teichoic acid (D-alanine substituted) export (rxn10196), EC 3.6.3.40
   Prenol-45n teichoic acid-alanine substituted + Peptidoglycan polymer (n-1 subunits) -> Undecaprenylphosphate + glycerol teichoic acid (n=45), linked, D-ala substituted  (cytosol)

338. murein D,D-endopeptidase (murein5px4p) (periplasm) (rxn08897)
   H2O + two disacharide linked murein units, pentapeptide crosslinked tetrapeptide (A2pm->D-ala) (middle of chain) <-> two linked disacharide pentapeptide and tetrapeptide murein units (uncrosslinked, middle of chain)  (cytosol)

339. S-adenosyl-L-methionine:(E)-prop-1-ene-1,2,3-tricarboxylate (rxn04016), EC 2.1.1.144
   S-Adenosyl-L-methionine + trans-Aconitate -> S-Adenosyl-homocysteine + (E)-3-(Methoxycarbonyl)pent-2-enedioate  (cytosol)

340. rxn04866, EC 1.1.1.271
   NADPH + H+ + GDP-4-keto-6-L-deoxygalactose -> NADP + GDP-L-fucose  (cytosol)

341. GDP-L-fucose:beta-D-galactosyl-R 2-fucosyltransferase (rxn06581), EC 2.4.1.69
   GDP-L-fucose + beta-D-Galactosyl-R <-> GDP + alpha-L-Fucosyl-1,2-beta-D-galactosyl-R  (cytosol)

342. L-iditol:NAD+ 2-oxidoreductase (rxn04943), EC 1.1.1.14
   NADH + H+ + L-Sorbose -> NAD + L-Iditol  (cytosol)

343. CoA:NADP+ oxidoreductase (rxn04960), EC 1.8.1.14
   NADPH + H+ + CoA-disulfide -> NADP + 2 CoA  (cytosol)

344. 5'-ribonucleotide phosphohydrolase (rxn05050), EC 3.1.3.5
   H2O + 5'-Ribonucleotide -> Phosphate + H+ + Ribonucleoside  (cytosol)

345. FACOAL140(ISO) (rxn05247), EC 6.2.1.3
   ATP + CoA + H+ + fa1 -> PPi + AMP + fa1coa  (cytosol)

346. FACOAL150(anteiso) (rxn05248), EC 6.2.1.3
   ATP + CoA + H+ + fa4 -> PPi + AMP + fa4coa  (cytosol)

347. FACOAL150(ISO) (rxn05249), EC 6.2.1.3
   ATP + CoA + H+ + fa3 -> PPi + AMP + fa3coa  (cytosol)

348. FACOAL160(ISO) (rxn05250), EC 6.2.1.3
   ATP + CoA + H+ + fa6 -> PPi + AMP + fa6coa  (cytosol)

349. FACOAL170(anteiso) (rxn05251), EC 6.2.1.3
   ATP + CoA + H+ + fa12 -> PPi + AMP + fa12coa  (cytosol)

350. FACOAL170(ISO) (rxn05252), EC 6.2.1.3
   ATP + CoA + H+ + fa11 -> PPi + AMP + fa11coa  (cytosol)

351. Aldehyde:NAD+ oxidoreductase (rxn05853), EC 1.2.1.3
   H2O + NAD + RCHO -> NADH + Carboxylic acid + 2 H+  (cytosol)

352. 3-Acylpyruvate acylhydrolase (rxn05856), EC 3.7.1.5
   H2O + 3-Acylpyruvate -> Pyruvate + Carboxylic acid + H+  (cytosol)

353. Secondary_alcohol:NAD+ oxidoreductase (rxn05872), EC 1.1.1.1
   NADH + H+ + Ketone -> NAD + Secondary alcohol  (cytosol)

354. primary_alcohol:NADP+ oxidoreductase (rxn05873), EC 1.1.1.2, 1.1.1.71
   NADPH + H+ + RCHO -> NADP + 1-Alcohol  (cytosol)

355. 1-Haloalkane halidohydrolase (rxn06155), EC 3.8.1.5
   H2O + 1-Haloalkane <-> H+ + 1-Alcohol + Halide  (cytosol)

356. (S)-2-haloacid halidohydrolase (rxn06500), EC 3.8.1.2, 3.8.1.10
   H2O + (S)-2-Haloacid <-> 2 H+ + Halide + (R)-2-Hydroxyacid  (cytosol)

357. Orthophosphoric-monoester phosphohydrolase (alkaline optimum) (rxn05874), EC 3.1.3.1, 3.1.3.2
   H2O + Phosphate monoester -> Phosphate + Alcohol + H+  (cytosol)

358. Dethiobiotin:sulfur sulfurtransferase (rxn05927), EC 2.8.1.6
   2 S-Adenosyl-L-methionine + S + Dethiobiotin -> 2 L-Methionine + BIOT + 2 5'-Deoxyadenosine  (cytosol)

359. L-Histidinal:NAD+ oxidoreductase (rxn05934), EC 1.1.1.23
   2 NADH + H+ + L-Histidine -> H2O + 2 NAD + L-Histidinal  (cytosol)

360. 2-Lysophosphatidylcholine acylhydrolase (rxn05962), EC 3.1.1.5
   2 H2O + Lecithin -> 2 Carboxylic acid + 2 H+ + Glycerophosphocholine  (cytosol)

361. (S)-2-Hydroxy-acid:oxygen 2-oxidoreductase (rxn05979), EC 1.1.3.15
   O2 + (S)-2-Hydroxyacid -> H2O2 + 2-Oxo acid  (cytosol)

362. rxn05778, EC 1.4.1.1, 1.4.1.2, 1.4.1.3, 1.4.1.4, 1.4.1.5, 1.4.1.7, 1.4.1.8, 1.4.1.9, 1.4.1.10, 1.4.1.12, 1.4.1.15, 1.4.1.19, 1.4.1.20
   NADH + NH3 + 2-Oxo acid -> H2O + NAD + alpha-Amino acid  (cytosol)

363. rxn05779, EC 1.4.1.1, 1.4.1.2, 1.4.1.3, 1.4.1.4, 1.4.1.5, 1.4.1.7, 1.4.1.8, 1.4.1.9, 1.4.1.10, 1.4.1.12, 1.4.1.15, 1.4.1.19, 1.4.1.20
   NADPH + NH3 + 2-Oxo acid -> H2O + NADP + alpha-Amino acid  (cytosol)

364. triacylglycerol acylhydrolase (rxn05990), EC 3.1.1.3, 3.1.1.34, 3.1.1.79
   H2O + Triglyceride -> Carboxylic acid + H+ + 1,2-Diacyl-sn-glycerol  (cytosol)

365. 1,2-Diacyl-sn-glycerol acylhydrolase (rxn06218), EC 3.1.1.3
   H2O + 1,2-Diacyl-sn-glycerol -> Carboxylic acid + H+ + 2-Glyceride  (cytosol)

366. acyl-[acyl-carrier-protein]:NAD+ oxidoreductase (rxn05994), EC 1.3.1.9
   NADH + H+ + trans-2,3-Dehydroacyl-[acyl-carrier protein] -> NAD + Acyl-[acyl-carrier protein]  (cytosol)

367. Acyl-[acyl-carrier protein]:NADP+ oxidoreductase (A-specific) (rxn05995), EC 1.3.1.10, 1.3.1.39
   NADPH + H+ + trans-2,3-Dehydroacyl-[acyl-carrier protein] -> NADP + Acyl-[acyl-carrier protein]  (cytosol)